One subsystem of caujManual5a (davinsaviro/21soilGEMs), a genome-scale metabolic model of an organism or community that the file does not name: 3 reactions and 8 genes.

- NAD+ + (2S,3S)-2,3-Dihydro-2,3-dihydroxybenzoate <-> NADH + H+ + 2,3-Dihydroxybenzoate in the cytoplasm. 2,3-dihydro-2,3-dihydroxybenzoate:NAD+ oxidoreductase (EC 1.3.1.28), encoded by Cau_ji_chr_0397 or Cau_ji_chr_2158 or Cau_ji_chr_1173 or Cau_ji_chr_1977. Included by getKEGGModelForOrganism (using HMMs)
- 6 ATP + 3 L-Serine + 3 2,3-Dihydroxybenzoate <-> 6 Diphosphate + 6 AMP + Enterochelin in the cytoplasm. 2,3-dihydroxybenzoate:L-serine ligase (EC 6.3.2.14), encoded by Cau_ji_chr_3392 or Cau_ji_chr_2590 or Cau_ji_chr_3651. Included by getKEGGModelForOrganism (using HMMs)
- Chorismate <-> Isochorismate in the cytoplasm. chorismate hydroxymutase (EC 5.4.4.2), encoded by Cau_ji_chr_2420. Included by getKEGGModelForOrganism (using HMMs)

Genes: Cau_ji_chr_0397, Cau_ji_chr_2158, Cau_ji_chr_1173, Cau_ji_chr_1977, Cau_ji_chr_2420, Cau_ji_chr_3392, Cau_ji_chr_2590, Cau_ji_chr_3651

Subsystem: Biosynthesis of siderophore group nonribosomal peptides